One subsystem of SRR9205843.asm1 (Gibbons-Lab/2021_microbiome_course_data), a genome-scale metabolic model of an organism or community that the file does not name: 22 reactions and 23 genes.
The model file names no subsystems; reactions are grouped by the subsystem or pathway that their identifiers have in BiGG, VMH, KEGG or MetaCyc, so a group may be only a fragment of its pathway.

1. L 3 aminoisobutyrate transaminase
   L-Alanine + (S)-Methylmalonate semialdehyde <-> L-3-Amino-isobutanoate + Pyruvate  (cytosol)
   Genes: k141_81_97

2. 2-aceto-2-hydroxybutanoate synthase, EC 2.2.1.6
   2-Oxobutanoate + H+ + Pyruvate -> (S)-2-Aceto-2-hydroxybutanoate + CO2  (cytosol)
   Genes: k141_100_143 or k141_139_13 or k141_234_54 or (k141_100_143 and k141_160_167) or (k141_139_13 and k141_160_167)
   Rhea 27654, 27655; KEGG R08648; MetaNetX MNXR95260

3. Ketol-acid reductoisomerase (2-Acetolactate), EC 1.1.1.86
   (S)-2-Aceto-2-hydroxybutanoate + H+ + NADPH <-> (R)-2,3-Dihydroxy-3-methylpentanoate + NADP+  (cytosol)
   Genes: k141_100_140
   Rhea 13493, 13494; MetaNetX MNXR100902

4. Dihydroxy-acid dehydratase (2,3-dihydroxy-3-methylpentanoate), EC 4.2.1.9
   (R)-2,3-Dihydroxy-3-methylpentanoate -> (S)-3-Methyl-2-oxopentanoate + H2O  (cytosol)
   Genes: k141_100_144
   Rhea 27694, 27695; KEGG R05070; MetaNetX MNXR97359

5. Isoleucine transaminase, EC 2.6.1.42
   2-Oxoglutarate + L-Isoleucine <-> (S)-3-Methyl-2-oxopentanoate + L-Glutamate  (cytosol)
   Genes: k141_122_269
   Rhea 24801, 24802; KEGG R02199; MetaNetX MNXR96228

6. Leucine transaminase, EC 2.6.1.42, 2.6.1.6, 2.6.1.67
   2-Oxoglutarate + L-Leucine <-> 4-Methyl-2-oxopentanoate + L-Glutamate  (cytosol)
   Genes: k141_122_269
   Rhea 18321, 18322; KEGG R01090; MetaNetX MNXR96229

7. Leucine transaminase (irreversible), EC 2.6.1.42, 2.6.1.6, 2.6.1.67
   4-Methyl-2-oxopentanoate + L-Glutamate -> 2-Oxoglutarate + L-Leucine  (cytosol)
   Genes: k141_122_228
   Rhea 18321, 18322; KEGG R01090; MetaNetX MNXR96229

8. Valine transaminase, EC 2.6.1.42, 2.6.1.6
   2-Oxoglutarate + L-Valine <-> 3-Methyl-2-oxobutanoate + L-Glutamate  (cytosol)
   Genes: k141_122_269 or k141_214_41
   Rhea 24813, 24814; KEGG R01214; MetaNetX MNXR96230

9. 2-isopropylmalate synthase, EC 2.3.3.13
   3-Methyl-2-oxobutanoate + Acetyl-CoA + H2O -> 3-Carboxy-3-hydroxy-4-methylpentanoate + CoA + H+  (cytosol)
   Genes: k141_161_2 or k141_161_5
   Rhea 21524, 21525; KEGG R01213; MetaNetX MNXR100879

10. 2-isopropylmalate hydratase, EC 4.2.1.33
   2-Isopropylmaleate + H2O <-> 3-Carboxy-3-hydroxy-4-methylpentanoate  (cytosol)
   Genes: k141_161_3 or k141_161_4 or (k141_161_3 and k141_161_4)
   Rhea 16293, 16294; KEGG R03968; MetaNetX MNXR100826

11. Valine-pyruvate aminotransferase, EC 2.6.1.66
   3-Methyl-2-oxobutanoate + L-Alanine <-> Pyruvate + L-Valine  (cytosol)
   Genes: k141_169_23 or k141_177_364
   Rhea 22912, 22913; KEGG R01215; MetaNetX MNXR105217

12. Acetolactate synthase, EC 2.2.1.6
   H+ + 2 Pyruvate -> (S)-2-Acetolactate + CO2  (cytosol)
   Genes: k141_100_143 or k141_139_13 or k141_234_54 or (k141_100_143 and k141_160_167) or (k141_139_13 and k141_160_167)
   Rhea 25249, 25250; KEGG R00226; MetaNetX MNXR95271

13. Ketol-acid reductoisomerase (2,3-dihydroxy-3-methylbutanoate), EC 1.1.1.383, 1.1.1.86
   (R)-2,3-Dihydroxy-3-methylbutanoate + NADP+ <-> (S)-2-Acetolactate + H+ + NADPH  (cytosol)
   Genes: k141_100_140
   Rhea 22068, 22069; KEGG R04439; MetaNetX MNXR97523

14. Dihydroxy-acid dehydratase (2,3-dihydroxy-3-methylbutanoate), EC 4.2.1.9
   (R)-2,3-Dihydroxy-3-methylbutanoate -> 3-Methyl-2-oxobutanoate + H2O  (cytosol)
   Genes: k141_100_144
   Rhea 24809, 24810; KEGG R04441; MetaNetX MNXR97358

15. IBHH
   2 methylbutyraldehyde + NADH <-> H+ + Isobutanol + NAD+  (cytosol)
   Genes: k141_177_418

16. 3-isopropylmalate dehydrogenase, EC 1.1.1.85
   3-Carboxy-2-hydroxy-4-methylpentanoate + NAD+ -> 3-Carboxy-4-methyl-2-oxopentanoate + H+ + NADH  (cytosol)
   Genes: k141_100_136 or k141_161_6
   Rhea 10892, 10893; KEGG R04426; MetaNetX MNXR100878

17. 2-Oxo-4-methyl-3-carboxypentanoate decarboxylation, EC 1.1.1.85
   3-Carboxy-4-methyl-2-oxopentanoate + H+ -> 4-Methyl-2-oxopentanoate + CO2  (cytosol)
   Genes: k141_100_136 or k141_161_6 (can also be spontaneous)
   Rhea 25078, 25079; KEGG R01652; MetaNetX MNXR102180

18. 3-isopropylmalate dehydratase, EC 4.2.1.33
   3-Carboxy-2-hydroxy-4-methylpentanoate <-> 2-Isopropylmaleate + H2O  (cytosol)
   Genes: k141_161_3 or k141_161_4 or (k141_161_3 and k141_161_4)
   Rhea 10676, 10677; KEGG R04001; MetaNetX MNXR100827

19. Isovaleryl CoA synthetase
   3-Methylbutanoic acid + ATP + CoA -> AMP + Isovaleryl-CoA + Diphosphate  (cytosol)
   Genes: k141_18_366

20. MB2CFO
   FAD + 2-methylbutanoyl-CoA -> Trans-2-Methylbut-2-enoyl-CoA + FADH2 + 4 H+  (cytosol)
   Genes: k141_139_24

21. L-threonine deaminase, EC 4.3.1.19
   L-Threonine -> 2-Oxobutanoate + Ammonium  (cytosol)
   Genes: k141_100_143 or k141_160_88 or k141_234_73
   Rhea 22108, 22109; KEGG R00996; MetaNetX MNXR104714

22. Isoleucine biosynthesi step i
   2-Oxobutanoate + Hydroxy ethyl Thiamin diphosphate -> (S)-2-Aceto-2-hydroxybutanoate + Thiamine diphosphate  (cytosol)
   Genes: k141_100_143
   MetaNetX MNXR105294

Subsystem: Valine, leucine, and isoleucine metabolism